Phosphotransferase system (PTS) - Rhizobium sp. WYJ-E13
KEGG pathway rhiw02060
Organism: Rhizobium sp. WYJ-E13 (Prokaryotes > Bacteria > Alphaproteobacteria > Rhizobium)
Genes are placed on KEGG's reference pathway by orthology. The organism may not use every step.
Class: Environmental Information Processing > Membrane transport

Interactions and regulation (reference wiring, genes placed by orthology)
KQ933_29420 [ptsI] activates KQ933_19725 [ptsH]/KQ933_29415 [ptsH] by phosphorylation.
KQ933_19725 [ptsH]/KQ933_29415 [ptsH] activates KQ933_19730 [manXa] by phosphorylation.
KQ933_19730 [manXa] is linked to D-Mannose 6-phosphate (relation type not given).
D-Mannose is linked to KQ933_19730 [manXa] (relation type not given).
Nitrogen is linked to ptsN (relation type not given).

Genes
KQ933_29420: phosphoenolpyruvate--protein phosphotransferase [K08483; EC 2.7.3.9]
KQ933_19725: HPr family phosphocarrier protein [K02784]
KQ933_29415: HPr family phosphocarrier protein [K02784]
KQ933_19730: PTS sugar transporter subunit IIA [K02793; EC 2.7.1.191]
ptsP (KQ933_17630): (GenBank) phosphoenolpyruvate--protein phosphotransferase [K08484; EC 2.7.3.9]
ptsN (KQ933_00260): (GenBank) PTS IIA-like nitrogen regulatory protein PtsN [K02806; EC 2.7.1.-]
